# Metabolic pathways - Croceibacter atlanticus (part 5 of 6)
KEGG pathway cat01100
Organism: Croceibacter atlanticus (Prokaryotes > Bacteria > Bacteroidota > Croceibacter)
Genes are placed on KEGG's reference pathway by orthology. The organism may not use every step.

[Further reactions]
- (2E)-Octadecenoyl-[acp] <=> Octadecanoyl-[acyl-carrier protein]. (2E)-Octadecenoyl-[acp] + NADH + H+ <=> Octadecanoyl-[acyl-carrier protein] + NAD+ (R07765, EC 1.3.1.9). Catalysed by enoyl-[acyl-carrier protein] reductase I: CA2559_09468; enoyl-[acyl-carrier protein] reductase II: CA2559_00985.
- Links beta-Carotene and Zeaxanthin. beta-Carotene + 4 Reduced ferredoxin + 2 H+ + 2 Oxygen <=> Zeaxanthin + 4 Oxidized ferredoxin + 2 H2O (R09747, EC 1.14.15.24). Catalysed by beta-carotene 3-hydroxylase: CA2559_00925.
- CoA <=> Acyl-carrier protein. CoA + Apo-[acyl-carrier protein] <=> Adenosine 3',5'-bisphosphate + Acyl-carrier protein (R01625, EC 2.7.8.-). Catalysed by 4'-phosphopantetheinyl transferase: CA2559_03790.
- Acyl-carrier protein <=> Pantetheine 4'-phosphate. Acyl-carrier protein + H2O <=> Pantetheine 4'-phosphate + Apo-[acyl-carrier protein] (R01623, EC 3.1.4.14). Catalysed by acyl carrier protein phosphodiesterase: CA2559_08831.
- Hexadecanoyl-[acp] <=> Hexadecenoyl-[acyl-carrier protein]. Hexadecanoyl-[acp] + 2 Reduced ferredoxin + Oxygen + 2 H+ <=> Hexadecenoyl-[acyl-carrier protein] + 2 Oxidized ferredoxin + 2 H2O (R08161, EC 1.14.19.2). Catalysed by acyl-[acyl-carrier protein] desaturase: CA2559_03705.
- Acetoacetyl-CoA <=> Acetoacetate. Succinyl-CoA + Acetoacetate <=> Succinate + Acetoacetyl-CoA (R00410, EC 2.8.3.5). Catalysed by 3-oxoacid CoA-transferase subunit A: CA2559_03105; 3-oxoacid CoA-transferase subunit B: CA2559_03100.
- Acetoacetyl-CoA <=> (S)-3-Hydroxybutanoyl-CoA. (S)-3-Hydroxybutanoyl-CoA + NADP+ <=> Acetoacetyl-CoA + NADPH + H+ (R01976, EC 1.1.1.157). Catalysed by 3-hydroxybutyryl-CoA dehydrogenase: CA2559_05300, CA2559_09528.
- Propanoyl-CoA <=> 2-Methylacetoacetyl-CoA. Propanoyl-CoA + Acetyl-CoA <=> CoA + 2-Methylacetoacetyl-CoA (R00927, EC 2.3.1.16). Catalysed by acetyl-CoA acyltransferase: CA2559_06175.
- L-Glutamate <=> L-Glutamine. L-Glutamine + H2O <=> L-Glutamate + Ammonia (R00256, EC 3.5.1.2, 6.3.5.5). Catalysed by glutaminase: CA2559_09673; carbamoyl-phosphate synthase large subunit: CA2559_12823; carbamoyl-phosphate synthase small subunit: CA2559_05860.
- 2-Oxoglutaramate <=> 2-Oxoglutarate. 2-Oxoglutaramate + H2O <=> 2-Oxoglutarate + Ammonia (R00269, EC 3.5.1.3). Catalysed by omega-amidase: CA2559_01720.
- L-Glutamate <=> D-Glutamate (R00260, EC 5.1.1.3). Catalysed by glutamate racemase: CA2559_04380.
- L-Glutamate <=> (S)-1-Pyrroline-5-carboxylate. (S)-1-Pyrroline-5-carboxylate + NAD+ + 2 H2O <=> L-Glutamate + NADH + H+ (R00707, EC 1.2.1.88). Catalysed by 1-pyrroline-5-carboxylate dehydrogenase: CA2559_12908.
- Glycine + 2-Oxoglutarate <=> Glyoxylate + L-Glutamate. Glycine + H2O + Oxygen <=> Glyoxylate + Ammonia + Hydrogen peroxide (R00366, EC 1.4.3.3). Catalysed by D-amino-acid oxidase: CA2559_09913.
- (4R)-4-Hydroxy-2-oxoglutarate <=> L-erythro-4-Hydroxyglutamate. L-erythro-4-Hydroxyglutamate + 2-Oxoglutarate <=> (4R)-4-Hydroxy-2-oxoglutarate + L-Glutamate (R05052, EC 2.6.1.1). Catalysed by aspartate aminotransferase: CA2559_07350, CA2559_07891.
- L-erythro-4-Hydroxyglutamate <=> L-1-Pyrroline-3-hydroxy-5-carboxylate. L-1-Pyrroline-3-hydroxy-5-carboxylate + NAD+ + 2 H2O <=> L-erythro-4-Hydroxyglutamate + NADH + H+ (R04444, EC 1.2.1.88). Catalysed by 1-pyrroline-5-carboxylate dehydrogenase: CA2559_12908.
- L-erythro-4-Hydroxyglutamate <=> L-1-Pyrroline-3-hydroxy-5-carboxylate. L-1-Pyrroline-3-hydroxy-5-carboxylate + NADP+ + 2 H2O <=> L-erythro-4-Hydroxyglutamate + NADPH + H+ (R04445, EC 1.2.1.88). Catalysed by 1-pyrroline-5-carboxylate dehydrogenase: CA2559_12908.
- L-erythro-4-Hydroxyglutamate <=> L-4-Hydroxyglutamate semialdehyde. L-erythro-4-Hydroxyglutamate + NADH + H+ <=> L-4-Hydroxyglutamate semialdehyde + NAD+ + H2O (R05051, EC 1.2.1.88). Catalysed by 1-pyrroline-5-carboxylate dehydrogenase: CA2559_12908.
- Glycine <=> L-2-Amino-3-oxobutanoic acid. Acetyl-CoA + Glycine <=> CoA + L-2-Amino-3-oxobutanoic acid (R00371, EC 2.3.1.29). Catalysed by glycine C-acetyltransferase: CA2559_03185, CA2559_08121.
- Glycine <=> L-Threonine. L-Threonine <=> Glycine + Acetaldehyde (R00751, EC 4.1.2.48). Catalysed by threonine aldolase: CA2559_08076.
- alpha-Aminopropiononitrile <=> Alanine. alpha-Aminopropiononitrile + 2 H2O <=> Alanine + Ammonia (R03542, EC 3.5.5.1). Catalysed by nitrilase: CA2559_04585.
- gamma-Amino-gamma-cyanobutanoate <=> Glutamate. gamma-Amino-gamma-cyanobutanoate + 2 H2O <=> Glutamate + Ammonia (R01887, EC 3.5.5.1). Catalysed by nitrilase: CA2559_04585.
- Acetate <=> Acetyl adenylate. ATP + Acetate <=> Diphosphate + Acetyl adenylate (R00316, EC 6.2.1.1). Catalysed by acetyl-CoA synthetase: CA2559_03255.
- Acetyl adenylate <=> Acetyl-CoA. Acetyl adenylate + CoA <=> AMP + Acetyl-CoA (R00236, EC 6.2.1.1). Catalysed by acetyl-CoA synthetase: CA2559_03255.
- Acetaldehyde <=> Acetate. Acetaldehyde + NAD+ + H2O <=> Acetate + NADH + H+ (R00710, EC 1.2.1.3). Catalysed by aldehyde dehydrogenase (NAD+): CA2559_08936.
- alpha-D-Ribose 1,2-cyclic phosphate 5-phosphate <=> D-Ribose 1,5-bisphosphate. alpha-D-Ribose 1,2-cyclic phosphate 5-phosphate + H2O <=> D-Ribose 1,5-bisphosphate (R10205, EC 3.1.4.55). Catalysed by phosphoribosyl 1,2-cyclic phosphate phosphodiesterase: CA2559_09578.
- Pyruvate <=> Acetyl-CoA. Pyruvate + CoA + NAD+ <=> Acetyl-CoA + CO2 + NADH + H+ (R00209, EC 1.2.1.104). Catalysed by pyruvate dehydrogenase E1 component subunit alpha: CA2559_05455; pyruvate dehydrogenase E1 component subunit beta: CA2559_13273; dihydrolipoyl dehydrogenase: CA2559_06220, CA2559_12463; pyruvate dehydrogenase E2 component (dihydrolipoyllysine-residue acetyltransferase): CA2559_05450.
- Pyruvate <=> L-Cysteine. L-Cysteine + H2O <=> Hydrogen sulfide + Pyruvate + Ammonia (R00782, EC 4.4.1.13). Catalysed by cysteine-S-conjugate beta-lyase: CA2559_02525, CA2559_09046.
- L-Cystine <=> Thiocysteine. L-Cystine + H2O <=> Pyruvate + Ammonia + Thiocysteine (R02408, EC 4.4.1.13). Catalysed by cysteine-S-conjugate beta-lyase: CA2559_02525, CA2559_09046.
- L-Cysteate <=> 3-Sulfopyruvate. L-Cysteate + 2-Oxoglutarate <=> 3-Sulfopyruvate + L-Glutamate (R02433, EC 2.6.1.1). Catalysed by aspartate aminotransferase: CA2559_07350, CA2559_07891.
- D-Alanine <=> D-Alanyl-D-alanine. ATP + 2 D-Alanine <=> ADP + Orthophosphate + D-Alanyl-D-alanine (R01150, EC 6.3.2.4). Catalysed by D-alanine-D-alanine ligase: CA2559_07996.
- 3-Sulfinylpyruvate <=> 3-Sulfino-L-alanine. 3-Sulfino-L-alanine + 2-Oxoglutarate <=> 3-Sulfinylpyruvate + L-Glutamate (R02619, EC 2.6.1.1). Catalysed by aspartate aminotransferase: CA2559_07350, CA2559_07891.
- L-Cysteine + [Enzyme]-cysteine <=> [Enzyme]-S-sulfanylcysteine. [Enzyme]-cysteine + L-Cysteine <=> [Enzyme]-S-sulfanylcysteine + L-Alanine (R07460, EC 2.8.1.7). Catalysed by cysteine desulfurase: CA2559_08616.
- Mercaptopyruvate <=> L-Cysteine. L-Cysteine + 2-Oxoglutarate <=> Mercaptopyruvate + Glutamate (R00896, EC 2.6.1.1). Catalysed by aspartate aminotransferase: CA2559_07350, CA2559_07891.
- Phosphoenolpyruvate <=> Pyruvate. Nucleoside triphosphate + Pyruvate <=> NDP + Phosphoenolpyruvate (R02320, EC 2.7.1.40). Catalysed by pyruvate kinase: CA2559_03130.
- 2-Oxoglutarate <=> Succinyl-CoA. 2-Oxoglutarate + CoA + NAD+ <=> Succinyl-CoA + CO2 + NADH + H+ (R08549, EC 1.2.1.105). Catalysed by 2-oxoglutarate dehydrogenase E1 component: CA2559_02000; dihydrolipoyl dehydrogenase: CA2559_06220, CA2559_12463; 2-oxoglutarate dehydrogenase E2 component (dihydrolipoamide succinyltransferase): CA2559_02005, CA2559_05240, CA2559_07590.
- D-Glutamate <=> D-Glutamine. D-Glutamine + H2O <=> D-Glutamate + Ammonia (R01579, EC 3.5.1.2). Catalysed by glutaminase: CA2559_09673.
- 2-Hydroxy-2,4-pentadienoate <=> 2-Hydroxy-6-oxonona-2,4-diene-1,9-dioate. 2-Hydroxy-2,4-pentadienoate + Succinate <=> 2-Hydroxy-6-oxonona-2,4-diene-1,9-dioate + H2O (R02603, EC 3.7.1.14). Catalysed by 2-hydroxy-6-oxonona-2,4-dienedioate hydrolase: CA2559_06565.
- (S)-Methylmalonate semialdehyde <=> Methylmalonate. (S)-Methylmalonate semialdehyde + NAD+ + H2O <=> Methylmalonate + NADH + H+ (R03869, EC 1.2.1.3). Catalysed by aldehyde dehydrogenase (NAD+): CA2559_08936.
- Phenylpyruvate <=> 2-Hydroxyphenylacetate. Phenylpyruvate + Oxygen <=> 2-Hydroxyphenylacetate + CO2 (R01372, EC 1.13.11.27). Catalysed by 4-hydroxyphenylpyruvate dioxygenase: CA2559_02600.
- 2-Phenylacetamide <=> Phenylacetic acid. 2-Phenylacetamide + H2O <=> Phenylacetic acid + Ammonia (R02540, EC 3.5.1.4). Catalysed by amidase: CA2559_05965.
- L-Phenylalanine <=> 2-Phenylacetamide. L-Phenylalanine + Oxygen <=> 2-Phenylacetamide + CO2 (R00698, EC 1.11.1.21). Catalysed by catalase-peroxidase: CA2559_10808.
- L-Phenylalanine <=> Phenethylamine. L-Phenylalanine <=> Phenethylamine + CO2 (R00699, EC 4.1.1.28). Catalysed by aromatic-L-amino-acid/L-tryptophan decarboxylase: CA2559_04970.
- L-Phenylalanine <=> L-Tyrosine. Tetrahydrobiopterin + L-Phenylalanine + Oxygen <=> Dihydrobiopterin + L-Tyrosine + H2O (R01795, EC 1.14.16.1). Catalysed by phenylalanine-4-hydroxylase: CA2559_05350.
- 4-Coumaryl alcohol <=> p-Hydroxyphenyl lignin (R04007, EC 1.11.1.21). Catalysed by catalase-peroxidase: CA2559_10808.
- Coniferyl alcohol <=> Guaiacyl lignin (R02596, EC 1.11.1.21). Catalysed by catalase-peroxidase: CA2559_10808.
- Sinapyl alcohol <=> Syringyl lignin (R03919, EC 1.11.1.21). Catalysed by catalase-peroxidase: CA2559_10808.
- Itaconate <=> Itaconyl-CoA. ATP + Itaconate + CoA <=> ADP + Orthophosphate + Itaconyl-CoA (R02404, EC 6.2.1.5). Catalysed by succinyl-CoA synthetase alpha subunit: CA2559_08196; succinyl-CoA synthetase beta subunit: CA2559_08536.
- 2-Aminomuconate <=> gamma-Oxalocrotonate. 2-Aminomuconate + H2O <=> gamma-Oxalocrotonate + Ammonia (R03887, EC 3.5.99.5). Catalysed by 2-aminomuconate deaminase: CA2559_07405.
- GTP <=> Guanosine 3'-diphosphate 5'-triphosphate. ATP + GTP <=> AMP + Guanosine 3'-diphosphate 5'-triphosphate (R00429, EC 2.7.6.5). Catalysed by GTP diphosphokinase / guanosine-3',5'-bis(diphosphate) 3'-diphosphatase: CA2559_08776.
- Guanosine 3'-diphosphate 5'-triphosphate <=> Guanosine 3',5'-bis(diphosphate). Guanosine 3'-diphosphate 5'-triphosphate + H2O <=> Guanosine 3',5'-bis(diphosphate) + Orthophosphate (R03409, EC 3.6.1.11, 3.6.1.40). Catalysed by exopolyphosphatase / guanosine-5'-triphosphate,3'-diphosphate pyrophosphatase: CA2559_11908.
- Guanosine 3',5'-bis(diphosphate) <=> GDP. Guanosine 3',5'-bis(diphosphate) + H2O <=> GDP + Diphosphate (R00336, EC 3.1.7.2). Catalysed by GTP diphosphokinase / guanosine-3',5'-bis(diphosphate) 3'-diphosphatase: CA2559_08776.
- GDP <=> GTP. GTP + Pyruvate <=> GDP + Phosphoenolpyruvate (R00430, EC 2.7.1.40). Catalysed by pyruvate kinase: CA2559_03130.
- Xanthosine 5'-phosphate <=> Xanthosine. Xanthosine 5'-phosphate + H2O <=> Xanthosine + Orthophosphate (R02719, EC 3.1.3.5). Catalysed by 5'/3'-nucleotidase: CA2559_04835; 5'-nucleotidase / UDP-sugar diphosphatase: CA2559_08461.
- Xanthosine <=> Xanthine. Xanthosine + Orthophosphate <=> Xanthine + alpha-D-Ribose 1-phosphate (R02297, EC 2.4.2.1). Catalysed by purine-nucleoside phosphorylase: CA2559_05020.
- dGTP <=> dGMP. dGTP + H2O <=> dGMP + Diphosphate (R01855, EC 3.6.1.-). Catalysed by XTP/dITP diphosphohydrolase: CA2559_08816.
- dGTP <=> Deoxyguanosine. dGTP + H2O <=> Deoxyguanosine + Triphosphate (R01856, EC 3.1.5.1). Catalysed by dGTPase: CA2559_04135.
- Deoxyguanosine <=> dGMP. dGMP + H2O <=> Deoxyguanosine + Orthophosphate (R01968, EC 3.1.3.5). Catalysed by 5'/3'-nucleotidase: CA2559_04835; 5'-nucleotidase / UDP-sugar diphosphatase: CA2559_08461.
- Deoxyguanosine <=> Guanine. Deoxyguanosine + Orthophosphate <=> Guanine + 2-Deoxy-D-ribose 1-phosphate (R01969, EC 2.4.2.1). Catalysed by purine-nucleoside phosphorylase: CA2559_05020.
- Dihydrofolate <=> Folate. Dihydrofolate + NAD+ <=> Folate + NADH + H+ (R02235, EC 1.5.1.3). Catalysed by dihydrofolate reductase: CA2559_13348.
- Folate <=> Tetrahydrofolate. Tetrahydrofolate + 2 NAD+ <=> Folate + 2 NADH + 2 H+ (R00937, EC 1.5.1.3). Catalysed by dihydrofolate reductase: CA2559_13348.
- Folinic acid <=> 5,10-Methenyltetrahydrofolate. ATP + Folinic acid + H+ <=> ADP + Orthophosphate + 5,10-Methenyltetrahydrofolate (R02301, EC 6.3.3.2). Catalysed by 5-formyltetrahydrofolate cyclo-ligase: CA2559_02470.
- Tetrahydrofolate <=> 10-Formyltetrahydrofolate. L-Methionyl-tRNA + 10-Formyltetrahydrofolate <=> Tetrahydrofolate + N-Formylmethionyl-tRNA (R03940, EC 2.1.2.9). Catalysed by methionyl-tRNA formyltransferase: CA2559_09618.
- Tetrahydrofolate <=> 5,10-Methenyltetrahydrofolate. 5'-Phosphoribosylglycinamide + 5,10-Methenyltetrahydrofolate + H2O <=> 5'-Phosphoribosyl-N-formylglycinamide + Tetrahydrofolate (R04326, EC 2.1.2.2). Catalysed by phosphoribosylglycinamide formyltransferase 1: CA2559_03155.
- Folate <=> Tetrahydrofolate. Tetrahydrofolate + 2 NADP+ <=> Folate + 2 NADPH + 2 H+ (R00940, EC 1.5.1.3). Catalysed by dihydrofolate reductase: CA2559_13348.
- Dihydrofolate <=> Folate. Dihydrofolate + NADP+ <=> Folate + NADPH + H+ (R02236, EC 1.5.1.3). Catalysed by dihydrofolate reductase: CA2559_13348.
- L-Methionine <=> Methanethiol. O-Acetyl-L-homoserine + Methanethiol <=> L-Methionine + Acetate (R00651, EC 2.5.1.49). Catalysed by O-acetylhomoserine (thiol)-lyase: CA2559_05980.
- Adenosine <=> Adenine. Adenosine + Orthophosphate <=> Adenine + alpha-D-Ribose 1-phosphate (R01561, EC 2.4.2.1). Catalysed by purine-nucleoside phosphorylase: CA2559_05020.
- AMP <=> Adenine. AMP + Diphosphate <=> Adenine + 5-Phospho-alpha-D-ribose 1-diphosphate (R00190, EC 2.4.2.7). Catalysed by adenine phosphoribosyltransferase: CA2559_13598.
- dATP <=> dADP. dATP + Pyruvate <=> dADP + Phosphoenolpyruvate (R01138, EC 2.7.1.40). Catalysed by pyruvate kinase: CA2559_03130.
- dADP <=> dAMP. ATP + dAMP <=> ADP + dADP (R01547, EC 2.7.4.3). Catalysed by adenylate kinase: CA2559_05570.
- dAMP <=> Deoxyadenosine. dAMP + H2O <=> Deoxyadenosine + Orthophosphate (R02088, EC 3.1.3.5). Catalysed by 5'/3'-nucleotidase: CA2559_04835; 5'-nucleotidase / UDP-sugar diphosphatase: CA2559_08461.
- Deoxyadenosine <=> Adenine. Deoxyadenosine + Orthophosphate <=> Adenine + 2-Deoxy-D-ribose 1-phosphate (R02557, EC 2.4.2.1). Catalysed by purine-nucleoside phosphorylase: CA2559_05020.
- dAMP <=> Deoxyadenosine. ATP + Deoxyadenosine <=> ADP + dAMP (R02089, EC 2.7.1.76). Catalysed by deoxyadenosine/deoxycytidine kinase: CA2559_05950.
- L-Methionine <=> Methanethiol. L-Methionine + H2O <=> Methanethiol + Ammonia + 2-Oxobutanoate (R00654, EC 4.4.1.11). Catalysed by methionine-gamma-lyase: CA2559_12553.
- L-Methionine <=> L-Methionine S-oxide. L-Methionine + Thioredoxin disulfide + H2O <=> L-Methionine S-oxide + Thioredoxin (R02025, EC 1.8.4.14). Catalysed by L-methionine (R)-S-oxide reductase: CA2559_00550.
- Cob(I)yrinate a,c diamide <=> Adenosyl cobyrinate a,c diamide. Cob(I)yrinate a,c diamide + ATP <=> Adenosyl cobyrinate a,c diamide + Triphosphate (R05220, EC 2.5.1.17). Catalysed by cob(I)alamin adenosyltransferase: CA2559_09091.
- 1-(5'-Phosphoribosyl)-5-amino-4-imidazolecarboxamide <=> 5-Amino-4-imidazolecarboxyamide. 1-(5'-Phosphoribosyl)-5-amino-4-imidazolecarboxamide + Diphosphate <=> 5-Amino-4-imidazolecarboxyamide + 5-Phospho-alpha-D-ribose 1-diphosphate (R04378, EC 2.4.2.7). Catalysed by adenine phosphoribosyltransferase: CA2559_13598.
- Hypoxanthine <=> Deoxyinosine. Deoxyinosine + Orthophosphate <=> Hypoxanthine + 2-Deoxy-D-ribose 1-phosphate (R02748, EC 2.4.2.1). Catalysed by purine-nucleoside phosphorylase: CA2559_05020.
- Dimethylallyl diphosphate <=> tRNA containing 6-isopentenyladenosine. Dimethylallyl diphosphate + tRNA adenine <=> Diphosphate + tRNA containing 6-isopentenyladenosine (R01122, EC 2.5.1.75). Catalysed by tRNA dimethylallyltransferase: CA2559_09503.
- 3-Methyl-2-oxobutanoic acid <=> L-Valine. L-Valine + H2O + NAD+ <=> 3-Methyl-2-oxobutanoic acid + Ammonia + NADH + H+ (R01434, EC 1.4.1.9). Catalysed by leucine dehydrogenase: CA2559_12928.
- 3-Methyl-2-oxobutanoic acid <=> [Dihydrolipoyllysine-residue (2-methylpropanoyl)transferase] S-(2-methylpropanoyl)dihydrolipoyllysine. 3-Methyl-2-oxobutanoic acid + Enzyme N6-(lipoyl)lysine <=> [Dihydrolipoyllysine-residue (2-methylpropanoyl)transferase] S-(2-methylpropanoyl)dihydrolipoyllysine + CO2 (R01701, EC 1.2.4.4). Catalysed by 2-oxoisovalerate dehydrogenase E1 component: CA2559_05225, CA2559_10943.
- 2-Oxobutanoate <=> 2-(alpha-Hydroxypropyl)thiamine diphosphate. 2-Oxobutanoate + Thiamin diphosphate <=> 2-(alpha-Hydroxypropyl)thiamine diphosphate + CO2 (R10996, EC 1.2.4.4). Catalysed by 2-oxoisovalerate dehydrogenase E1 component: CA2559_05225, CA2559_10943.
- 2-(alpha-Hydroxypropyl)thiamine diphosphate <=> Enzyme N6-(S-propyldihydrolipoyl)lysine. 2-(alpha-Hydroxypropyl)thiamine diphosphate + Enzyme N6-(lipoyl)lysine <=> Enzyme N6-(S-propyldihydrolipoyl)lysine + Thiamin diphosphate (R10997, EC 1.2.4.4). Catalysed by 2-oxoisovalerate dehydrogenase E1 component: CA2559_05225, CA2559_10943.
- (S)-3-Methyl-2-oxopentanoic acid <=> L-Isoleucine. L-Isoleucine + NAD+ + H2O <=> (S)-3-Methyl-2-oxopentanoic acid + Ammonia + NADH + H+ (R02196, EC 1.4.1.9). Catalysed by leucine dehydrogenase: CA2559_12928.
- (S)-3-Methyl-2-oxopentanoic acid <=> [Dihydrolipoyllysine-residue (2-methylpropanoyl)transferase] S-(2-methylbutanoyl)dihydrolipoyllysine. (S)-3-Methyl-2-oxopentanoic acid + Enzyme N6-(lipoyl)lysine <=> [Dihydrolipoyllysine-residue (2-methylpropanoyl)transferase] S-(2-methylbutanoyl)dihydrolipoyllysine + CO2 (R04225, EC 1.2.4.4). Catalysed by 2-oxoisovalerate dehydrogenase E1 component: CA2559_05225, CA2559_10943.
- D-Fructose <=> D-Fructose 6-phosphate. ATP + D-Fructose <=> ADP + D-Fructose 6-phosphate (R00760, EC 2.7.1.4). Catalysed by fructokinase: CA2559_01230.
- D-Fructose 1-phosphate <=> Glycerone phosphate. D-Fructose 1-phosphate <=> Glycerone phosphate + D-Glyceraldehyde (R02568, EC 4.1.2.13). Catalysed by fructose-bisphosphate aldolase, class II: CA2559_12268.
- CTP <=> CMP. CTP + H2O <=> CMP + Diphosphate (R00515, EC 3.6.1.-). Catalysed by nucleoside triphosphate pyrophosphatase: CA2559_12013.
- CMP <=> Cytidine. CMP + H2O <=> Cytidine + Orthophosphate (R00511, EC 3.1.3.5). Catalysed by 5'/3'-nucleotidase: CA2559_04835; 5'-nucleotidase / UDP-sugar diphosphatase: CA2559_08461.
- Cytidine <=> Uridine. Cytidine + H2O <=> Uridine + Ammonia (R01878, EC 3.5.4.5). Catalysed by cytidine deaminase: CA2559_05460.
- CMP <=> Cytidine. ATP + Cytidine <=> ADP + CMP (R00513, EC 2.7.1.48). Catalysed by uridine kinase: CA2559_07150.
- CMP <=> Cytidine. UTP + Cytidine <=> UDP + CMP (R00516). Catalysed by uridine kinase: CA2559_07150.
- CMP <=> Cytidine. GTP + Cytidine <=> GDP + CMP (R00517, EC 2.7.1.48). Catalysed by uridine kinase: CA2559_07150.
- CMP <=> Cytidine. dATP + Cytidine <=> dADP + CMP (R01548). Catalysed by uridine kinase: CA2559_07150.
- CMP <=> Cytidine. dGTP + Cytidine <=> dGDP + CMP (R02091). Catalysed by uridine kinase: CA2559_07150.
- CMP <=> Cytidine. dCTP + Cytidine <=> dCDP + CMP (R02371). Catalysed by uridine kinase: CA2559_07150.
- CMP <=> Cytidine. dUTP + Cytidine <=> dUDP + CMP (R02372). Catalysed by uridine kinase: CA2559_07150.
- CDP <=> CMP. ATP + CMP <=> ADP + CDP (R00512, EC 2.7.4.25). Catalysed by CMP/dCMP kinase: CA2559_10343.
- dUMP <=> dCMP. dCMP + H2O <=> dUMP + Ammonia (R01663, EC 3.5.4.12). Catalysed by dCMP deaminase: CA2559_04005.
- D-Proline <=> 1-Pyrroline-2-carboxylate. D-Proline + Oxygen <=> 1-Pyrroline-2-carboxylate + Hydrogen peroxide (R02894, EC 1.4.3.3). Catalysed by D-amino-acid oxidase: CA2559_09913.
- L-Serine <=> Dehydroalanine. L-Serine <=> Dehydroalanine + H2O (R00590, EC 4.3.1.17). Catalysed by L-serine dehydratase: CA2559_10673.
- L-Serine <=> L-Cysteine. L-Serine + Hydrogen sulfide <=> L-Cysteine + H2O (R00891, EC 4.2.1.22). Catalysed by cystathionine beta-synthase: CA2559_00130, CA2559_08106.
- L-Serine <=> 5,10-Methylenetetrahydromethanopterin. L-Serine + 5,6,7,8-Tetrahydromethanopterin <=> 5,10-Methylenetetrahydromethanopterin + Glycine + H2O (R09099, EC 2.1.2.1). Catalysed by glycine hydroxymethyltransferase: CA2559_09233.
- Chitobiose <=> N-Acetyl-D-glucosamine. Chitobiose + H2O <=> 2 N-Acetyl-D-glucosamine (R00022, EC 3.2.1.52). Catalysed by beta-N-acetylhexosaminidase: CA2559_11048.
- Uroporphyrinogen I <=> Coproporphyrinogen I. Uroporphyrinogen I <=> Coproporphyrinogen I + 4 CO2 (R04972, EC 4.1.1.37). Catalysed by uroporphyrinogen decarboxylase: CA2559_03630.
- Protoporphyrin <=> Magnesium protoporphyrin. ATP + Protoporphyrin + Magnesium cation + H2O <=> ADP + Orthophosphate + Magnesium protoporphyrin + 2 H+ (R03877, EC 6.6.1.1). Catalysed by magnesium chelatase subunit I: CA2559_08801.
- Heme <=> Heme O. Heme + H2O + trans,trans-Farnesyl diphosphate <=> Heme O + Diphosphate (R07411, EC 2.5.1.141). Catalysed by heme o synthase: CA2559_01175.
- Heme O <=> Heme A. Heme O + H2O + 2 Acceptor <=> Heme A + 2 Reduced acceptor (R07412, EC 1.17.99.9). Catalysed by heme a synthase: CA2559_06105.
- Hydroxyproline <=> L-1-Pyrroline-3-hydroxy-5-carboxylate. Hydroxyproline + NAD+ <=> L-1-Pyrroline-3-hydroxy-5-carboxylate + NADH + H+ (R03291, EC 1.5.1.2). Catalysed by pyrroline-5-carboxylate reductase: CA2559_12663.
- Hydroxyproline <=> L-1-Pyrroline-3-hydroxy-5-carboxylate. Hydroxyproline + NADP+ <=> L-1-Pyrroline-3-hydroxy-5-carboxylate + NADPH + H+ (R03293, EC 1.5.1.2). Catalysed by pyrroline-5-carboxylate reductase: CA2559_12663.
- alpha-D-Ribose 1-phosphate <=> D-Ribose 5-phosphate (R01057, EC 5.4.2.2). Catalysed by phosphoglucomutase: CA2559_11243.
- UMP <=> UTP. UTP + H2O <=> UMP + Diphosphate (R00662, EC 3.6.1.-). Catalysed by nucleoside triphosphate pyrophosphatase: CA2559_12013.
- UMP <=> Uridine. UMP + H2O <=> Uridine + Orthophosphate (R00963, EC 3.1.3.5). Catalysed by 5'/3'-nucleotidase: CA2559_04835; 5'-nucleotidase / UDP-sugar diphosphatase: CA2559_08461.
- UMP <=> Uracil. UMP + Diphosphate <=> Uracil + 5-Phospho-alpha-D-ribose 1-diphosphate (R00966, EC 2.4.2.9). Catalysed by pyrimidine operon attenuation protein / uracil phosphoribosyltransferase: CA2559_00895, CA2559_10328.
- UMP <=> Uridine. UTP + Uridine <=> UDP + UMP (R00967). Catalysed by uridine kinase: CA2559_07150.
- UMP <=> Uridine. GTP + Uridine <=> GDP + UMP (R00968, EC 2.7.1.48). Catalysed by uridine kinase: CA2559_07150.
- UMP <=> Uridine. ITP + Uridine <=> IDP + UMP (R00970). Catalysed by uridine kinase: CA2559_07150.
- UMP <=> Uridine. dGTP + Uridine <=> dGDP + UMP (R01880). Catalysed by uridine kinase: CA2559_07150.
- UMP <=> Uridine. dTTP + Uridine <=> dTDP + UMP (R02097). Catalysed by uridine kinase: CA2559_07150.
- UMP <=> Uridine. dCTP + Uridine <=> dCDP + UMP (R02327). Catalysed by uridine kinase: CA2559_07150.
- UMP <=> Uridine. dUTP + Uridine <=> dUDP + UMP (R02332). Catalysed by uridine kinase: CA2559_07150.
- Thiamin diphosphate <=> Thiamin monophosphate. Thiamin diphosphate + H2O <=> Thiamin monophosphate + Orthophosphate (R00615, EC 3.6.1.-). Catalysed by ribosome biogenesis GTPase / thiamine phosphate phosphatase: CA2559_07390.
- Thiamin diphosphate <=> Thiamin triphosphate. Thiamin diphosphate + ADP <=> Thiamin triphosphate + AMP (R11319, EC 2.7.4.3). Catalysed by adenylate kinase: CA2559_05570.
- 2-Polyprenyl-6-methoxy-1,4-benzoquinone <=> 2-Polyprenyl-3-methyl-6-methoxy-1,4-benzoquinone. 2-Polyprenyl-6-methoxy-1,4-benzoquinone + S-Adenosyl-L-methionine <=> 2-Polyprenyl-3-methyl-6-methoxy-1,4-benzoquinone + S-Adenosyl-L-homocysteine (R08774). Catalysed by demethylmenaquinone methyltransferase / 2-methoxy-6-polyprenyl-1,4-benzoquinol methylase: CA2559_12248.
- meso-2,6-Diaminoheptanedioate <=> UDP-N-acetylmuramoyl-L-alanyl-gamma-D-glutamyl-meso-2,6-diaminopimelate. ATP + UDP-N-acetylmuramoyl-L-alanyl-D-glutamate + meso-2,6-Diaminoheptanedioate <=> ADP + Orthophosphate + UDP-N-acetylmuramoyl-L-alanyl-gamma-D-glutamyl-meso-2,6-diaminopimelate (R02788, EC 6.3.2.13). Catalysed by UDP-N-acetylmuramoyl-L-alanyl-D-glutamate--2,6-diaminopimelate ligase: CA2559_06540.
- UDP-N-acetylmuramoyl-L-alanyl-gamma-D-glutamyl-meso-2,6-diaminopimelate <=> UDP-N-acetylmuramoyl-L-alanyl-D-glutamyl-6-carboxy-L-lysyl-D-alanyl-D-alanine. ATP + UDP-N-acetylmuramoyl-L-alanyl-gamma-D-glutamyl-meso-2,6-diaminopimelate + D-Alanyl-D-alanine <=> ADP + Orthophosphate + UDP-N-acetylmuramoyl-L-alanyl-D-glutamyl-6-carboxy-L-lysyl-D-alanyl-D-alanine (R04617, EC 6.3.2.10). Catalysed by UDP-N-acetylmuramoyl-tripeptide--D-alanyl-D-alanine ligase: CA2559_05480.
- UDP-N-acetylmuramoyl-L-alanyl-D-glutamyl-6-carboxy-L-lysyl-D-alanyl-D-alanine <=> Undecaprenyl-diphospho-N-acetylmuramoyl-L-alanyl-D-glutamyl-meso-2,6-diaminopimeloyl-D-alanyl-D-alanine. UDP-N-acetylmuramoyl-L-alanyl-D-glutamyl-6-carboxy-L-lysyl-D-alanyl-D-alanine + di-trans,poly-cis-Undecaprenyl phosphate <=> UMP + Undecaprenyl-diphospho-N-acetylmuramoyl-L-alanyl-D-glutamyl-meso-2,6-diaminopimeloyl-D-alanyl-D-alanine (R05630, EC 2.7.8.13). Catalysed by phospho-N-acetylmuramoyl-pentapeptide-transferase: CA2559_06535.
- Undecaprenyl-diphospho-N-acetylmuramoyl-L-alanyl-D-glutamyl-meso-2,6-diaminopimeloyl-D-alanyl-D-alanine <=> Undecaprenyl-diphospho-N-acetylmuramoyl-(N-acetylglucosamine)-L-alanyl-D-glutamyl-meso-2,6-diaminopimeloyl-D-alanyl-D-alanine. Undecaprenyl-diphospho-N-acetylmuramoyl-L-alanyl-D-glutamyl-meso-2,6-diaminopimeloyl-D-alanyl-D-alanine + UDP-N-acetyl-alpha-D-glucosamine <=> Undecaprenyl-diphospho-N-acetylmuramoyl-(N-acetylglucosamine)-L-alanyl-D-glutamyl-meso-2,6-diaminopimeloyl-D-alanyl-D-alanine + UDP (R05032, EC 2.4.1.227). Catalysed by UDP-N-acetylglucosamine--N-acetylmuramyl-(pentapeptide) pyrophosphoryl-undecaprenol N-acetylglucosamine transferase: CA2559_06520.
- D-Glucuronolactone <=> D-Glucarate. D-Glucuronolactone + NAD+ + 2 H2O <=> D-Glucarate + NADH + H+ (R02957, EC 1.2.1.3). Catalysed by aldehyde dehydrogenase (NAD+): CA2559_08936.
- Indole-3-acetaldehyde <=> Indole-3-acetate. Indole-3-acetaldehyde + NAD+ + H2O <=> Indole-3-acetate + NADH + H+ (R02678, EC 1.2.1.3). Catalysed by aldehyde dehydrogenase (NAD+): CA2559_08936.
- (Indol-3-yl)acetamide <=> Indole-3-acetate. (Indol-3-yl)acetamide + H2O <=> Indole-3-acetate + Ammonia (R03096, EC 3.5.1.4). Catalysed by amidase: CA2559_05965.
- 3-Indoleacetonitrile <=> Indole-3-acetate. 3-Indoleacetonitrile + 2 H2O <=> Indole-3-acetate + Ammonia (R03093, EC 3.5.5.1). Catalysed by nitrilase: CA2559_04585.
- Phenylacetyl-CoA <=> Phenylacetic acid. Phenylacetyl-CoA + H2O <=> Phenylacetic acid + CoA (R09840, EC 3.1.2.-). Catalysed by acyl-CoA thioesterase: CA2559_05295.
- L-Formylkynurenine <=> Formylanthranilate. L-Formylkynurenine + H2O <=> Formylanthranilate + L-Alanine (R03936, EC 3.7.1.3). Catalysed by kynureninase: CA2559_07761.
- Formylanthranilate <=> Anthranilate. Formylanthranilate + H2O <=> Formate + Anthranilate (R00988, EC 3.5.1.9). Catalysed by arylformamidase: CA2559_11953.
- Anthranilate <=> L-Kynurenine. L-Kynurenine + H2O <=> Anthranilate + L-Alanine (R00987, EC 3.7.1.3). Catalysed by kynureninase: CA2559_07761.
- 3-Hydroxyanthranilate <=> Cinnavalininate. 2 3-Hydroxyanthranilate + 4 Oxygen <=> Cinnavalininate + 2 Superoxide + 2 Hydrogen peroxide + 2 H+ (R02670, EC 1.11.1.21, 1.11.1.6). Catalysed by catalase: CA2559_11433; catalase-peroxidase: CA2559_10808.
- Nicotinate D-ribonucleotide <=> Nicotinate D-ribonucleoside. Nicotinate D-ribonucleotide + H2O <=> Nicotinate D-ribonucleoside + Orthophosphate (R03346, EC 3.1.3.5). Catalysed by 5'/3'-nucleotidase: CA2559_04835; 5'-nucleotidase / UDP-sugar diphosphatase: CA2559_08461.
- Nicotinate D-ribonucleoside <=> Nicotinate. Nicotinate D-ribonucleoside + Orthophosphate <=> Nicotinate + alpha-D-Ribose 1-phosphate + H+ (R02295, EC 2.4.2.1). Catalysed by purine-nucleoside phosphorylase: CA2559_05020.
- NAD+ <=> NADP+. ATP + NAD+ <=> ADP + NADP+ (R00104, EC 2.7.1.23). Catalysed by NAD+ kinase: CA2559_04330.
- NAD+ <=> Nicotinamide. NAD+ + Histone N6-acetyl-L-lysine + H2O <=> Nicotinamide + Histone-L-lysine + O-Acetyl-ADP-ribose + H+ (R10633, EC 2.3.1.286). Catalysed by NAD-dependent protein deacetylase/lipoamidase: CA2559_08031.
